Methionine and cysteine metabolism in Campylobacter upsaliensis JV21
Subsystem of AGORA 1.03 Campylobacter upsaliensis JV21, a genome-scale metabolic model of Campylobacter upsaliensis JV21. It holds 4 reactions and 1 gene.

reaction | equation | compartment | EC | gene rule | PMID
CYSDS: Cysteine Desulfhydrase | L-cysteine + H2O → Hydrogen sulfide + Ammonium + pyruvate | cytosol | 4.4.1.1, 4.4.1.28, 4.4.1.8 | 888826.3.peg.415 | -
CYSTL: cystathionine b-lyase | L-cystathionine + H2O → L-homocysteine + Ammonium + pyruvate | cytosol | 4.4.1.8 | 888826.3.peg.415 | -
METAT: Methionine Adenosyltransferase | ATP + H2O + L-methionine → S-Adenosyl-L-methionine + phosphate + Diphosphate | cytosol | 2.5.1.6 | - | -
RHC: ribosylhomocysteinase | H2O + S-Ribosyl-L-homocysteine → L-homocysteine + D-ribose | cytosol | - | - | -